filtered-Reactions.tbl (DriesClose/Validation-PaRMMoSaHN): L-aspartate degradation II
Organism: an organism or community that the file does not name
7 reactions and 3 genes.

reaction | equation | compartment | EC | gene rule | PMID
L-Aspartate:2-oxoglutarate aminotransferase | 2-Oxoglutarate + L-Aspartate <=> L-Glutamate + Oxaloacetate | cytosol | 2.6.1.1 | EGBHEG_00200 or EGBHEG_09735 or EGBHEG_10665 | -
L-Phenylalanine:2-oxoglutarate aminotransferase | 2-Oxoglutarate + L-Phenylalanine <=> L-Glutamate + Phenylpyruvate | cytosol | 2.6.1.1, 2.6.1.57, 2.6.1.27 | EGBHEG_00200 or EGBHEG_09735 or EGBHEG_10665 | -
L-Tyrosine:2-oxoglutarate aminotransferase | 2-Oxoglutarate + L-Tyrosine <=> L-Glutamate + p-hydroxyphenylpyruvate | cytosol | 2.6.1.1 | EGBHEG_00200 or EGBHEG_09735 or EGBHEG_10665 | -
L-Cysteine:2-oxoglutarate aminotransferase | 2-Oxoglutarate + L-Cysteine <=> L-Glutamate + Mercaptopyruvate | cytosol | 2.6.1.1 | EGBHEG_00200 or EGBHEG_09735 or EGBHEG_10665 | -
L-Cysteate:2-oxoglutarate aminotransferase | 2-Oxoglutarate + L-Cysteate <=> L-Glutamate + 3-Sulfopyruvate | cytosol | 2.6.1.1 | EGBHEG_00200 or EGBHEG_09735 or EGBHEG_10665 | -
3-Sulfino-L-alanine:2-oxoglutarate aminotransferase | 2-Oxoglutarate + 3-Sulfinoalanine <=> L-Glutamate + 3-Sulfinopyruvate | cytosol | 2.6.1.1 | EGBHEG_00200 or EGBHEG_09735 or EGBHEG_10665 | -
L-erythro-4-Hydroxyglutamate:2-oxoglutarate aminotransferase | 2-Oxoglutarate + (2S,4R)-2-amino-4-hydroxypentanedioate <=> L-Glutamate + (2R)-2-hydroxy-4-oxopentanedioate | cytosol | 2.6.1.1 | EGBHEG_00200 or EGBHEG_09735 or EGBHEG_10665 | -

Genes: EGBHEG_00200, EGBHEG_09735, EGBHEG_10665